One subsystem of 177416.18 (emmamglass/Bacterial_Pathogens_GENRE_Database), a genome-scale metabolic model of Francisella tularensis subsp. tularensis SCHU S4: 4 reactions and 2 genes.
The model file names no subsystems; reactions are grouped by the subsystem or pathway that their identifiers have in BiGG, VMH, KEGG or MetaCyc, so a group may be only a fragment of its pathway.
Gene identifiers with a prefix, such as ftq:RO31_0785, appear to be sequence matches in KEGG and can belong to other species.

reaction | equation | compartment | EC | gene rule | PMID
ATP:lipoate adenylyltransferase | (R)-Lipoic acid + ATP => PPi + Lipoyl-AMP | cytosol | 2.7.7.63 | ftq:RO31_0785 | -
rxn07585 | Lipoyl-AMP + Apoprotein <=> Protein N6-(lipoyl)lysine + AMP + 2 H+ | cytosol | 2.7.7.63 | ftq:RO31_0785 | -
lipoyl-[acp]:protein N6-lipoyltransferase | Lipoyl-ACP + Apoprotein <=> H+ + ACP + Protein N6-(lipoyl)lysine | cytosol | 2.3.1.181 | ftu:FTT_1031 | -
octanoyl-[acp]:protein N6-octanoyltransferase | Apoprotein + Octanoyl-ACP <=> Protein N6-(octanoyl)lysine + H+ + ACP | cytosol | 2.3.1.181 | ftu:FTT_1031 | -

Subsystem: Lipoic acid metabolism